One subsystem of Escherichia coli K12 SEED model (migp11/consistency-analysis), a genome-scale metabolic model of Escherichia coli K-12: 10 reactions and 8 genes.

- Pyruvate + H+ + Glyceraldehyde3-phosphate -> CO2 + 1-deoxy-D-xylulose5-phosphate in the cytosol. 1-Deoxy-D-xylulose-5-phosphate pyruvate-lyase (carboxylating) (EC 2.2.1.7), encoded by peg.417.
- NADP + 2-C-methyl-D-erythritol4-phosphate <-> NADPH + H+ + 1-deoxy-D-xylulose5-phosphate in the cytosol. 1-Deoxy-D-xylulose-5-phosphate isomeroreductase (EC 1.1.1.267), encoded by peg.173.
- NADPH + H+ + 1-Hydroxy-2-methyl-2-butenyl 4-diphosphate -> H2O + NADP + Isopentenyldiphosphate in the cytosol. isopentenyl-diphosphate:NAD(P)+ oxidoreductase (EC 1.17.1.2), encoded by peg.29.
- Isopentenyldiphosphate <-> DMAPP in the cytosol. Isopentenyl-diphosphate delta3-delta2-isomerase (EC 5.3.3.2), encoded by peg.2841.
- 7 Isopentenyldiphosphate + trans,trans,cis-Geranylgeranyl diphosphate -> 7 PPi + Bactoprenyl diphosphate in the cytosol. di-trans,poly-cis-Decaprenyl-diphosphate:isopentenyl-diphosphate (EC 2.5.1.31), encoded by peg.174.
- Isopentenyldiphosphate + Farnesyldiphosphate -> PPi + trans,trans,cis-Geranylgeranyl diphosphate in the cytosol. Farnesyl diphosphate:Isopentenyl diphosphate farnesyl transferase (EC 2.5.1.-), encoded by peg.174.
- NADPH + H+ + 1-Hydroxy-2-methyl-2-butenyl 4-diphosphate -> H2O + NADP + DMAPP in the cytosol. dimethyallyl diphosphate:NADP+ oxidoreductase (EC 1.17.1.2), encoded by peg.29.
- CTP + 2-C-methyl-D-erythritol4-phosphate <-> PPi + 4--cytidine5-diphospho-2-C-methyl-D-erythritol in the cytosol. CTP: 2-C-Methyl-D-erythritol 4-phosphate cytidylyltransferase (EC 2.7.7.60), encoded by peg.2703.
- ATP + 4--cytidine5-diphospho-2-C-methyl-D-erythritol <-> ADP + 2-phospho-4--cytidine5-diphospho-2-C-methyl-D-erythritol in the cytosol. ATP: 4-(Cytidine 5'-diphospho)-2-C-methyl-D-erythritol (EC 2.7.1.148), encoded by peg.1194.
- 2-phospho-4--cytidine5-diphospho-2-C-methyl-D-erythritol <-> CMP + 2-C-methyl-D-erythritol2-4-cyclodiphosphate in the cytosol. 2-Phospho-4-(cytidine 5'-diphospho)-2-C-methyl-D-erythritol (EC 4.6.1.12), encoded by peg.2702.

Subsystem: Mevalonate Branch of Isoprenoid Biosynthesis